One subsystem of 2702.434 (emmamglass/bacterialvaginosis_interactions), a genome-scale metabolic model of Gardnerella vaginalis: 3 reactions and 5 genes.
The model file names no subsystems; reactions are grouped by the subsystem or pathway that their identifiers have in BiGG, VMH, KEGG or MetaCyc, so a group may be only a fragment of its pathway.
The model names genes by KEGG entries, such as cyp:PCC8801_1785. These are probably homologs, not this organism's own genes.

1. reduced ferredoxin:dinitrogen oxidoreductase (ATP-hydrolysing), EC 1.18.6.1
   N2 + 8 Reducedferredoxin + 16 H2O + 16 ATP <=> 8 Oxidizedferredoxin + H2 + 16 ADP + 16 Phosphate + 2 NH3 + 6 H+  (cytosol)
   Genes: cyp:PCC8801_1785

2. ATP:carbamate phosphotransferase, EC 2.7.2.2
   Carbamate + ATP <=> ADP + Carbamoylphosphate  (cytosol)
   Genes: gvg:HMPREF0421_20758 or gvg:HMPREF0421_20757 or haxi:HAALTHF_04080n

3. ammonium-hydroxide:NADP+ oxidoreductase, EC 1.7.1.4
   Nitrite + 3 NADH + 4 H+ => NH4OH + H2O + 3 NAD  (cytosol)
   Genes: mah:MEALZ_2286

Genes: cyp:PCC8801_1785, gvg:HMPREF0421_20758, gvg:HMPREF0421_20757, haxi:HAALTHF_04080n, mah:MEALZ_2286

Subsystem: Nitrogen metabolism